Starch and sucrose metabolism in Clostridioides difficile BJ08
Subsystem of 1224745.3 (emmamglass/PATHGENN), a genome-scale metabolic model of Clostridioides difficile BJ08. It holds 17 reactions and 38 genes.
The model file names no subsystems; reactions are grouped by the subsystem or pathway that their identifiers have in BiGG, VMH, KEGG or MetaCyc, so a group may be only a fragment of its pathway.
Identifiers like arf:AR1Y2_1023 are KEGG genes, often of other species, which seem to stand in for this genome's matching genes.

1. R06212 (rxn15604_c), EC 2.7.1.69
   Sucrose + Protein N-pros-phosphohistidine <=> 6-Phosphosucrose + Protein histidine  (cytosol)
   Genes: arf:AR1Y2_1023 or ceu:A7L45_02215 or ppol:X809_03450 or rum:CK1_30570 or cac:CA_C0423 or lack:FLP15_11705 or cdc:CD196_0425

2. Beta-Fructofuranosidase (rxn30018_c), EC 3.2.1.26
   H2O + 6-Phosphosucrose <=> D-glucose-6-phosphate + D-Fructose  (cytosol)
   Genes: cdc:CD196_1725

3. Sucrose:Phosphate Alpha-D-Glucosyltransferase (rxn00577_c), EC 2.4.1.7
   Phosphate + Sucrose <=> D-Fructose + Glucose-1-phosphate  (cytosol)
   Genes: dori:FH5T_18340

4. 1,4-alpha-D-Glucan:orthophosphate alpha-D-glucosyltransferase (rxn31426_c), EC 2.4.1.1
   Glucose-1-phosphate + Amylose <=> Starch + Phosphate  (cytosol)
   Genes: theu:HPC62_18380 or pdc:CDIF630_01005

5. Adenosine Diphosphate Glucose Pyrophosphorylase (rxn19776_c), EC 2.7.7.27
   ATP + Glucose-1-phosphate => ADPglucose + PPi  (cytosol)
   Genes: cdf:CD630_08820 or cdc:CD196_0833

6. rxn11965 (rxn11965_c), EC 2.7.1.69
   TRHL + Protein N-pros-phosphohistidine <=> Trehalose 6-phosphate + Protein histidine  (cytosol)
   Genes: cdf:CD630_30270 or cdc:CD196_2357 or pdc:CDIF630_03341 or cdf:CD630_31030 or cpat:CLPA_c03700

7. Alpha,Alpha-Trehalose-6-Phosphate Phosphoglucohydrolase (rxn15073_c), EC 3.2.1.122
   H2O + Trehalose 6-phosphate <=> ALPHA-D-GLUCOSE + 6-O-phosphonato-alpha-D-glucopyranose  (cytosol)
   Genes: cdf:CD630_30910 or cdf:CD630_25090 or cdf:CD630_30600 or elp:P12B_c3817 or cdf:CD630_13380 or cdf:CD630_08640

8. Alpha,Alpha-Trehalose:Orthophosphate Beta-D-Glucosyltransferase (rxn15360_c), EC 2.4.1.64
   beta-D-Glucose 1-phosphate + ALPHA-D-GLUCOSE => Phosphate + TRHL  (cytosol)
   Genes: cdc:CD196_2926

9. maltose glucohydrolase (rxn32595_c), EC 3.2.1.20
   H2O + Maltose <=> 2 ALPHA-D-GLUCOSE  (cytosol)
   Genes: cdc:CD196_0424 or bif:N288_07385

10. R06088 (rxn28256_c), EC 3.2.1.20, 3.2.1.26, 3.2.1.48
   H2O + Sucrose <=> ALPHA-D-GLUCOSE + FRUCTOSE  (cytosol)
   Genes: cdc:CD196_0424 or cdc:CD196_1725 or bif:N288_07385

11. Maltose-6'-phosphate 6-phosphoglucohydrolase (rxn15075_c), EC 3.2.1.122
   H2O + maltose-6-phosphate <=> ALPHA-D-GLUCOSE + 6-O-phosphonato-alpha-D-glucopyranose  (cytosol)
   Genes: cdf:CD630_25090 or cdf:CD630_30600 or elp:P12B_c3817 or cdf:CD630_13380 or cdf:CD630_08640

12. Maltose:phosphate 1-beta-D-glucosyltransferase (rxn15222_c), EC 2.4.1.8
   beta-D-Glucose 1-phosphate + ALPHA-D-GLUCOSE => Phosphate + Maltose  (cytosol)
   Genes: cdf:CD630_21880

13. Protein-N(pai)-phosphohistidine:sugar N(pai)-phosphotransferase (rxn15449_c), EC 2.7.1.69
   Maltose + Protein N-pros-phosphohistidine <=> maltose-6-phosphate + Protein histidine  (cytosol)
   Genes: cdf:CD630_30270 or cdc:CD196_2357 or cdf:CD630_13360 or cdf:CD630_25100 or cdf:CD630_30610 or pdc:CDIF630_03341 or cdf:CD630_30300 or cdf:CD630_31030

14. Hexokinase (rxn38344_c), EC 2.7.1.1, 2.7.1.4
   FRUCTOSE + ATP <=> ADP + H+ + 6-O-phosphonato-beta-D-fructofuranose  (cytosol)
   Genes: cdc:CD196_1726

15. D-Glucoside glucohydrolase (rxn06403_c), EC 3.2.1.21
   D-Glucoside + H2O <=> ROH + D-Glucose  (cytosol)
   Genes: now:GBF35_11770 or noa:BKM31_32915

16. Cellobiose Glucohydrolase (rxn33580_c), EC 3.2.1.21
   CELB + H2O <=> 2 beta-D-Glucose  (cytosol)
   Genes: now:GBF35_11770 or noa:BKM31_32915

17. beta-D-Glucose 1-phosphate 1,6-phosphomutase (rxn01967_c), EC 5.4.2.6
   beta-D-Glucose 1-phosphate <=> beta-D-Glucose 6-phosphate  (cytosol)
   Genes: cbe:Cbei_1772 or cdf:CD630_31280 or cdf:CD630_21890

Genes: arf:AR1Y2_1023, ceu:A7L45_02215, ppol:X809_03450, rum:CK1_30570, cac:CA_C0423, lack:FLP15_11705, cdc:CD196_0425, cdf:CD630_30270, cdc:CD196_2357, pdc:CDIF630_03341, cdf:CD630_31030, cpat:CLPA_c03700, cdf:CD630_13360, cdf:CD630_25100, cdf:CD630_30610, cdf:CD630_30300, cdc:CD196_1726, cdc:CD196_2926, cdc:CD196_0424, bif:N288_07385, cdc:CD196_1725, cdf:CD630_30910, cdf:CD630_25090, cdf:CD630_30600, elp:P12B_c3817, cdf:CD630_13380, cdf:CD630_08640, now:GBF35_11770, noa:BKM31_32915, theu:HPC62_18380, pdc:CDIF630_01005, cdf:CD630_08820, cdc:CD196_0833, cbe:Cbei_1772, cdf:CD630_31280, cdf:CD630_21890, dori:FH5T_18340, cdf:CD630_21880